SRR9220252.asm1 (Gibbons-Lab/2021_microbiome_course_data): Pyruvate metabolism
Organism: an organism or community that the file does not name
12 reactions and 16 genes.
The model file names no subsystems; reactions are grouped by the subsystem or pathway that their identifiers have in BiGG, VMH, KEGG or MetaCyc, so a group may be only a fragment of its pathway.

reaction | equation | compartment | EC | gene rule | PMID
ACKr: Acetate kinase | Acetate + ATP <=> Acetyl phosphate + ADP | cytosol | 2.7.2.1, 2.7.2.15 | k141_30_6 or k141_74_110 | -
PTAr: Phosphotransacetylase | Acetyl-CoA + Phosphate <=> Acetyl phosphate + CoA | cytosol | 2.3.1.8 | k141_30_7 | -
ALCD22_L: Alcohol dehydrogenase (L-lactaldehyde) | L-Lactaldehyde + NAD+ <=> H+ + Methylglyoxal + NADH | cytosol | 1.1.1.21, 1.1.1.6, 1.1.1.78 | k141_39_1 or k141_74_119 | -
PANO | H2O + Methylglyoxal + NAD+ => 2 H+ + NADH + Pyruvate | cytosol | - | k141_74_131 | -
PFL: Pyruvate formate lyase | CoA + Pyruvate => Acetyl-CoA + Formate | cytosol | 2.3.1.54 | k141_38_55 or (k141_38_54 and k141_38_55) | -
ACALD: Acetaldehyde dehydrogenase (acetylating) | Acetaldehyde + CoA + NAD+ <=> Acetyl-CoA + H+ + NADH | cytosol | 1.2.1.10 | k141_31_16 or k141_57_7 | -
ALR3: Aldose reductase (acetol) | Acetol cytosol + H+ + NADPH => (S)-Propane-1,2-diol + NADP+ | cytosol | - | k141_31_16 or k141_37_50 | -
LALDO: D-Lactaldehyde NAD+ oxidoreductase (glutathione-formylating) | Reduced glutathione + D-Lactaldehyde + NAD+ <=> H+ + (R)-S-Lactoylglutathione + NADH | cytosol | - | k141_39_1 | -
LacR: Lactate racemase | L-Lactate <=> D-Lactate | cytosol | 5.1.2.1 | k141_37_34 | -
NAabcO: Sodium transport out via ABC system | ATP [cytosol] + H2O [cytosol] + Sodium [cytosol] => ADP [cytosol] + H+ [cytosol] + Sodium [extracellular space] + Phosphate [cytosol] | several | 3.6.3.15, 3.6.3.7 | k141_14_76 | -
ALCD2ir: Alcohol dehydrogenase  reverse rxn  acetaldehyde   ethanol | Acetaldehyde + H+ + NADH <=> Ethanol + NAD+ | cytosol | 1.1.1.1, 1.1.1.71 | k141_14_72 or k141_39_1 or k141_74_95 | -
ALCD2x: Alcohol dehydrogenase (ethanol) | Ethanol + NAD+ <=> Acetaldehyde + H+ + NADH | cytosol | 1.1.1.1, 1.1.1.71 | k141_14_72 or k141_26_43 or k141_31_16 or k141_39_1 or k141_57_7 or k141_74_95 | -

Genes: k141_31_16, k141_57_7, k141_30_6, k141_74_110, k141_39_1, k141_74_119, k141_14_72, k141_74_95, k141_26_43, k141_37_50, k141_37_34, k141_14_76, k141_74_131, k141_38_55, k141_38_54, k141_30_7